One subsystem of 228574.0 (lanl/friendlyNets), a genome-scale metabolic model of Paenibacillus lactis: 15 reactions and 19 genes.
The model file names no subsystems; reactions are grouped by the subsystem or pathway that their identifiers have in BiGG, VMH, KEGG or MetaCyc, so a group may be only a fragment of its pathway.

1. ATP:pyruvate 2-O-phosphotransferase, EC 2.7.1.40
   ATP + Pyruvate => ADP + Phosphoenolpyruvate + H+  (cytosol)
   Genes: pyk [WP_007127403.1] or WP_210095388.1

2. 2-phospho-D-glycerate hydro-lyase (phosphoenolpyruvate-forming), EC 4.2.1.11
   2-Phospho-D-glycerate <=> H2O + Phosphoenolpyruvate  (cytosol)
   Genes: eno [WP_007133019.1]

3. Salicin 6-phosphate glucohydrolase, EC 3.2.1.86
   H2O + Salicin-6P => beta-D-Glucose 6-phosphate + Saligenin  (cytosol)
   Genes: SJW72_RS30300 [WP_007128960.1]

4. beta-D-Glucose 6-phosphate ketol-isomerase, EC 5.3.1.9
   beta-D-Glucose 6-phosphate <=> D-fructose-6-phosphate  (cytosol)
   Genes: SJW72_RS02960 [WP_077567930.1]

5. D-Glyceraldehyde-3-phosphate:NAD+ oxidoreductase(phosphorylating), EC 1.2.1.12, 1.2.1.59
   NAD + Phosphate + Glyceraldehyde3-phosphate <=> 1,3-Bisphospho-D-glycerate + NADH + H+  (cytosol)
   Genes: gap [WP_007133015.1]

6. ATP:3-phospho-D-glycerate 1-phosphotransferase, EC 2.7.2.3
   ATP + 3-Phosphoglycerate <=> ADP + 1,3-Bisphospho-D-glycerate  (cytosol)
   Genes: SJW72_RS27830 [WP_007133016.1]

7. D-glyceraldehyde-3-phosphate aldose-ketose-isomerase, EC 5.3.1.1
   Glyceraldehyde3-phosphate <=> Glycerone-phosphate  (cytosol)
   Genes: WP_028406079.1

8. Arbutin 6-phosphate glucohydrolase, EC 3.2.1.86
   H2O + Arbutin-6P => Quinol + beta-D-Glucose 6-phosphate  (cytosol)
   Genes: SJW72_RS30300 [WP_007128960.1]

9. 2-Phospho-D-glycerate 2,3-phosphomutase, EC 5.4.2.1, 5.4.2.11, 5.4.2.12
   2-Phospho-D-glycerate <=> 3-Phosphoglycerate  (cytosol)
   Genes: gpmI [WP_028406078.1]

10. Ethanol:NAD+ oxidoreductase, EC 1.1.1.1, 1.1.1.71
   Ethanol + NAD <=> NADH + H+ + Acetaldehyde  (cytosol)
   Genes: WP_028405058.1 or adhE [WP_007129685.1] or SJW72_RS26600 [WP_007130593.1]

11. Acetaldehyde:NAD+ oxidoreductase, EC 1.2.1.3, 1.2.1.5
   H2O + NAD + Acetaldehyde => NADH + Acetate + 2 H+  (cytosol)
   Genes: SJW72_RS01995 [WP_210094555.1]

12. Acetate:CoA ligase (AMP-forming), EC 6.2.1.1
   ATP + CoA + Acetate => PPi + AMP + Acetyl-CoA + H+  (cytosol)
   Genes: acsA [WP_210095553.1]

13. acetyl-CoA:enzyme N6-(dihydrolipoyl)lysine S-acetyltransferase, EC 2.3.1.12
   Acetyl-CoA + Dihydrolipoamide <=> CoA + S-Acetyldihydrolipoamide  (cytosol)
   Genes: WP_007130006.1

14. 2-(alpha-Hydroxyethyl)thiamine diphosphate:lipoamide, EC 1.2.4.1
   2-Hydroxyethyl-ThPP + Lipoamide <=> S-Acetyldihydrolipoamide + TPP  (cytosol)
   Genes: pdhA [WP_028403525.1] and SJW72_RS16940 [WP_007130005.1]

15. pyruvate:thiamin diphosphate acetaldehydetransferase (decarboxylating), EC 1.2.4.1, 2.2.1.6, 4.1.1.1
   Pyruvate + TPP + H+ => CO2 + 2-Hydroxyethyl-ThPP  (cytosol)
   Genes: (ilvN [WP_007127244.1] and ilvB [WP_007127243.1]) or (pdhA [WP_028403525.1] and SJW72_RS16940 [WP_007130005.1])

Subsystem: Glycolysis / Gluconeogenesis